One subsystem of EMBL GEMs Rhodopseudomonas palustris HaA2, a genome-scale metabolic model of Rhodopseudomonas palustris HaA2: 7 reactions and 6 genes.
The model file names no subsystems; reactions are grouped by the subsystem or pathway that their identifiers have in BiGG, VMH, KEGG or MetaCyc, so a group may be only a fragment of its pathway.

1. Benzoylsuccinyl-CoA thiolase
   CoA + 4 H+ + O-Succinylbenzoyl-CoA <=> Succinyl-CoA + Benzoyl-CoA  (cytosol)

2. Benzyl alcohol dehydrogenase, EC 1.1.1.90
   NAD+ + Benzyl alcohol <=> H+ + NADH + Benzaldehyde  (cytosol)
   Genes: WP_011442684.1

3. Benzaldehyde dehydrogenase, EC 1.2.1.29
   H2O + NAD+ + Benzaldehyde => 2 H+ + NADH + Benzoate  (cytosol)
   Genes: WP_011441989.1

4. Benzoate CoA ligase, EC 6.2.1.25
   ATP + CoA + 4 H+ + Benzoate => AMP + Diphosphate + Benzoyl-CoA  (cytosol)
   Genes: WP_041799022.1

5. VNDH 2, EC 1.2.1.64
   H2O + NAD+ + 4-Hydroxybenzaldehyde => 4-Hydroxybenzoate + 2 H+ + NADH  (cytosol)
   Genes: WP_011441989.1

6. 4-hydroxybenzoate--coenzyme A ligase, EC 6.2.1.27
   4-Hydroxybenzoate + ATP + CoA => AMP + Diphosphate + 4 hydroxybenoyl CoA  (cytosol)
   Genes: WP_041799022.1

7. 4-hydroxybenzoylCoA reducatse
   6 H+ + 4 hydroxybenoyl CoA + Ferredoxin (reduced form 4:2) => H2O + Benzoyl-CoA + Ferredoxin (oxidized form 4:2)  (cytosol)
   Genes: WP_011442556.1 and WP_011443283.1 and WP_041798433.1

Genes: WP_011442556.1, WP_011443283.1, WP_041798433.1, WP_041799022.1, WP_011442684.1, WP_011441989.1

Subsystem: Aromatic Compound degradation